One subsystem of Lactobacillus rhamnosus strain 214_LRHA (Tjmoutinho/Lactobacillus), a genome-scale metabolic model of Lacticaseibacillus rhamnosus: 8 reactions and 8 genes.
The model file names no subsystems; reactions are grouped by the subsystem or pathway that their identifiers have in BiGG, VMH, KEGG or MetaCyc, so a group may be only a fragment of its pathway.

reaction | equation | compartment | EC | gene rule | PMID
(R)-Glycerate:NAD+ oxidoreductase | NAD + Glycerate <=> NADH + H+ + Tartronate semialdehyde | cytosol | 1.1.1.60 | 47715__SBML_DOTfSBML_DOT__peg_._270 or 47715__SBML_DOTfSBML_DOT__peg_._270 | -
(R)-Glycerate:NADP+ oxidoreductase | NADP + Glycerate <=> NADPH + H+ + Tartronate semialdehyde | cytosol | 1.1.1.60 | 47715__SBML_DOTfSBML_DOT__peg_._270 or 47715__SBML_DOTfSBML_DOT__peg_._270 | -
glycine synthase | NAD + Glycine + Tetrahydrofolate <=> NADH + CO2 + NH3 + 5-10-Methylenetetrahydrofolate | cytosol | 1.4.4.2, 1.8.1.4, 2.1.2.10 | 47715__SBML_DOTfSBML_DOT__peg_._658 | -
4-hydroxy-2-oxoglutarate glyoxylate-lyase (pyruvate-forming) | 4-Hydroxy-2-oxoglutarate <=> Pyruvate + Glyoxalate | cytosol | 4.1.3.16, 4.1.3.42 | ((47715__SBML_DOTfSBML_DOT__peg_._954 or 47715__SBML_DOTfSBML_DOT__peg_._962) and 47715__SBML_DOTfSBML_DOT__peg_._962) or 47715__SBML_DOTfSBML_DOT__peg_._962 | -
Glycolate:NADP+ oxidoreductase | NADP + Glycolate <=> NADPH + Glyoxalate + H+ | cytosol | 1.1.1.26, 1.1.1.79 | 47715__SBML_DOTfSBML_DOT__peg_._2425 and 47715__SBML_DOTfSBML_DOT__peg_._2425 | -
Glycolate:NAD+ oxidoreductase | NAD + Glycolate <=> NADH + Glyoxalate + H+ | cytosol | 1.1.1.26, 1.1.1.29, 1.1.99.14 | (47715__SBML_DOTfSBML_DOT__peg_._2425 and 47715__SBML_DOTfSBML_DOT__peg_._2425) or 47715__SBML_DOTfSBML_DOT__peg_._2425 | -
2-Phosphoglycolate phosphohydrolase | H2O + 2-Phosphoglycolate => Phosphate + Glycolate | cytosol | 3.1.3.18 | 47715__SBML_DOTfSBML_DOT__peg_._804 | -
hydroxypyruvate carboxy-lyase (glycolaldehyde-forming) | H+ + Hydroxypyruvate <=> CO2 + Glycolaldehyde | cytosol | 4.1.1.40 | 47715__SBML_DOTfSBML_DOT__peg_._2184 or 47715__SBML_DOTfSBML_DOT__peg_._2185 | -

Subsystem: Glyoxylate and dicarboxylate metabolism